Pathway: Biosynthesis of cofactors - Candidatus Tokpelaia hoelldoblerii
KEGG pathway thd01240
Organism: Candidatus Tokpelaia hoelldoblerii (Prokaryotes > Bacteria > Alphaproteobacteria > Tokpelaia)
Genes are placed on KEGG's reference pathway by orthology. The organism may not use every step.
Class: Pathway map

Pyrimidine ribonucleotide biosynthesis, UMP => UDP/UTP,CDP/CTP (module M00052, complete in this genome):
1. UMP <=> UDP. ATP + UMP <=> ADP + UDP (R00158, EC 2.7.4.22). Catalysed by uridylate kinase: pyrH (BHV28_07500).
2. UDP <=> UTP. ATP + UDP <=> ADP + UTP (R00156, EC 2.7.4.6). Catalysed by nucleoside-diphosphate kinase: ndk (BHV28_08830).
3. UTP => CTP. ATP + UTP + Ammonia <=> ADP + Orthophosphate + CTP (R00571, EC 6.3.4.2). Catalysed by CTP synthase: pyrG (BHV28_06620). Alternatively: ATP + UTP + L-Glutamine + H2O <=> ADP + Orthophosphate + CTP + L-Glutamate (R00573, EC 6.3.4.2). Catalysed by CTP synthase: pyrG.
4. CTP <=> CDP. ATP + CDP <=> ADP + CTP (R00570, EC 2.7.4.6). Catalysed by nucleoside-diphosphate kinase: ndk.

Molybdenum cofactor biosynthesis, GTP => molybdenum cofactor (module M00880, complete in this genome):
1. GTP => (8S)-3',8-Cyclo-7,8-dihydroguanosine 5'-triphosphate. GTP + S-Adenosyl-L-methionine + Reduced acceptor <=> (8S)-3',8-Cyclo-7,8-dihydroguanosine 5'-triphosphate + 5'-Deoxyadenosine + L-Methionine + Acceptor (R09394, EC 4.1.99.22). Catalysed by GTP 3',8-cyclase: moaA (BHV28_10630).
2. (8S)-3',8-Cyclo-7,8-dihydroguanosine 5'-triphosphate => Precursor Z. (8S)-3',8-Cyclo-7,8-dihydroguanosine 5'-triphosphate + H2O <=> Precursor Z + Diphosphate (R11372, EC 4.6.1.17). Catalysed by cyclic pyranopterin monophosphate synthase: moaC (BHV28_06550).
3. Precursor Z => Molybdopterin. Precursor Z + 2 Thiocarboxy-[sulfur-carrier protein] <=> Molybdopterin + 2 Sulfur-carrier protein (R09395, EC 2.8.1.12). Catalysed by molybdopterin synthase catalytic subunit: moaE (BHV28_08850).
4. Molybdopterin => Adenylated molybdopterin. ATP + Molybdopterin <=> Diphosphate + Adenylated molybdopterin (R09726, EC 2.7.7.75). Catalysed by molybdopterin adenylyltransferase: BHV28_03690.
5. Adenylated molybdopterin => Molybdoenzyme molybdenum cofactor. Adenylated molybdopterin + Molybdate <=> Molybdoenzyme molybdenum cofactor + AMP + H2O (R09735, EC 2.10.1.1). Catalysed by molybdopterin molybdotransferase: BHV28_06540.

Adenine ribonucleotide biosynthesis, IMP => ADP,ATP (module M00049, complete in this genome):
1. IMP => N6-(1,2-Dicarboxyethyl)-AMP. GTP + IMP + L-Aspartate <=> GDP + Orthophosphate + N6-(1,2-Dicarboxyethyl)-AMP (R01135, EC 6.3.4.4). Catalysed by adenylosuccinate synthase: purA (BHV28_02920).
2. N6-(1,2-Dicarboxyethyl)-AMP => AMP. N6-(1,2-Dicarboxyethyl)-AMP <=> Fumarate + AMP (R01083, EC 4.3.2.2). Catalysed by adenylosuccinate lyase: BHV28_10780.
3. AMP => ADP. ATP + AMP <=> 2 ADP (R00127, EC 2.7.4.3). Catalysed by adenylate kinase: adk (BHV28_05600).
4. ADP => ATP. ATP + NDP <=> ADP + Nucleoside triphosphate (R00331, EC 2.7.4.6). Catalysed by nucleoside-diphosphate kinase: ndk.

Lipoic acid biosynthesis, plants and bacteria, octanoyl-ACP => dihydrolipoyl-E2/H (module M00881, complete in this genome):
1. Octanoyl-[acp] => [Lipoyl-carrier protein E2]-N6-octanoyl-L-lysine. Octanoyl-[acp] + Lipoyl-carrier protein E2 <=> [Lipoyl-carrier protein E2]-N6-octanoyl-L-lysine + Acyl-carrier protein (R12427, EC 2.3.1.181). Catalysed by lipoyl(octanoyl) transferase: lipB (BHV28_08640).
2. [Lipoyl-carrier protein E2]-N6-octanoyl-L-lysine => Enzyme N6-(dihydrolipoyl)lysine. [Lipoyl-carrier protein E2]-N6-octanoyl-L-lysine + [Fe-S] cluster scaffold protein carrying a [4Fe-4S]2+ cluster + 2 S-Adenosyl-L-methionine + 2 Reduced [2Fe-2S] ferredoxin + 8 H+ <=> Enzyme N6-(dihydrolipoyl)lysine + [Fe-S] cluster scaffold protein + 2 Hydrogen sulfide + 4 Fe2+ + 2 L-Methionine + 2 5'-Deoxyadenosine + 2 Oxidized [2Fe-2S] ferredoxin (R12423, EC 2.8.1.8). Catalysed by lipoyl synthase: lipA (BHV28_08300).
3. From the substrate of step 1: Octanoyl-[acp] => [Glycine cleavage system H]-N6-octanoyl-L-lysine. Octanoyl-[acp] + Glycine cleavage system H <=> [Glycine cleavage system H]-N6-octanoyl-L-lysine + Acyl-carrier protein (R12428, EC 2.3.1.181). Catalysed by lipoyl(octanoyl) transferase: lipB.
4. [Glycine cleavage system H]-N6-octanoyl-L-lysine => Dihydrolipoylprotein. [Glycine cleavage system H]-N6-octanoyl-L-lysine + [Fe-S] cluster scaffold protein carrying a [4Fe-4S]2+ cluster + 2 S-Adenosyl-L-methionine + 2 Reduced [2Fe-2S] ferredoxin + 8 H+ <=> Dihydrolipoylprotein + [Fe-S] cluster scaffold protein + 2 Hydrogen sulfide + 4 Fe2+ + 2 L-Methionine + 2 5'-Deoxyadenosine + 2 Oxidized [2Fe-2S] ferredoxin (R12424, EC 2.8.1.8). Catalysed by lipoyl synthase: lipA.

Glutathione biosynthesis, glutamate => glutathione (module M00118, complete in this genome):
1. L-Glutamate => gamma-L-Glutamyl-L-cysteine. ATP + L-Glutamate + L-Cysteine <=> ADP + Orthophosphate + gamma-L-Glutamyl-L-cysteine (R00894, EC 6.3.2.2). Catalysed by glutamate---cysteine ligase: BHV28_03960.
2. gamma-L-Glutamyl-L-cysteine => Glutathione. ATP + gamma-L-Glutamyl-L-cysteine + Glycine <=> ADP + Orthophosphate + Glutathione (R00497, EC 6.3.2.3). Catalysed by glutathione synthase: gshB (BHV28_15650).

Riboflavin biosynthesis, plants and bacteria, GTP => riboflavin/FMN/FAD (module M00125, partly present):
1. GTP => 2,5-Diamino-6-(5-phospho-D-ribosylamino)pyrimidin-4(3H)-one. GTP + 4 H2O <=> Formate + 2,5-Diamino-6-(5-phospho-D-ribosylamino)pyrimidin-4(3H)-one + 2 Orthophosphate (R00425, EC 3.5.4.25). Catalysed by 3,4-dihydroxy 2-butanone 4-phosphate synthase / GTP cyclohydrolase II: ribAB (BHV28_03740).
2. 2,5-Diamino-6-(5-phospho-D-ribosylamino)pyrimidin-4(3H)-one => 5-Amino-6-(5'-phosphoribosylamino)uracil. 2,5-Diamino-6-(5-phospho-D-ribosylamino)pyrimidin-4(3H)-one + H2O <=> 5-Amino-6-(5'-phosphoribosylamino)uracil + Ammonia (R03459, EC 3.5.4.26). Catalysed by diaminohydroxyphosphoribosylaminopyrimidine deaminase / 5-amino-6-(5-phosphoribosylamino)uracil reductase: ribD (BHV28_07720).
3. 5-Amino-6-(5'-phosphoribosylamino)uracil => 5-Amino-6-(5'-phospho-D-ribitylamino)uracil. 5-Amino-6-(5'-phospho-D-ribitylamino)uracil + NADP+ <=> 5-Amino-6-(5'-phosphoribosylamino)uracil + NADPH + H+ (R03458, EC 1.1.1.193). Catalysed by diaminohydroxyphosphoribosylaminopyrimidine deaminase / 5-amino-6-(5-phosphoribosylamino)uracil reductase: ribD.
4. 5-Amino-6-(5'-phospho-D-ribitylamino)uracil => 5-Amino-6-(1-D-ribitylamino)uracil. Reaction R07280. No gene is listed for this step.
5. New starting compound: D-Ribulose 5-phosphate => L-3,4-Dihydroxybutan-2-one 4-phosphate. D-Ribulose 5-phosphate <=> L-3,4-Dihydroxybutan-2-one 4-phosphate + Formate (R07281, EC 4.1.99.12). Catalysed by 3,4-dihydroxy 2-butanone 4-phosphate synthase / GTP cyclohydrolase II: ribAB.
6. 5-Amino-6-(1-D-ribitylamino)uracil + L-3,4-Dihydroxybutan-2-one 4-phosphate => 6,7-Dimethyl-8-(D-ribityl)lumazine. 5-Amino-6-(1-D-ribitylamino)uracil + L-3,4-Dihydroxybutan-2-one 4-phosphate <=> 6,7-Dimethyl-8-(D-ribityl)lumazine + 2 H2O + Orthophosphate (R04457, EC 2.5.1.78). Catalysed by 6,7-dimethyl-8-ribityllumazine synthase: ribH (BHV28_07740).
7. 6,7-Dimethyl-8-(D-ribityl)lumazine => Riboflavin. 2 6,7-Dimethyl-8-(D-ribityl)lumazine <=> Riboflavin + 5-Amino-6-(1-D-ribitylamino)uracil (R00066, EC 2.5.1.9). Catalysed by riboflavin synthase: ribE (BHV28_07730).
8. Riboflavin => FMN. ATP + Riboflavin <=> ADP + FMN (R00549, EC 2.7.1.26). Catalysed by riboflavin kinase / FMN adenylyltransferase: BHV28_04640.
9. FMN => FAD. ATP + FMN <=> Diphosphate + FAD (R00161, EC 2.7.7.2). Catalysed by riboflavin kinase / FMN adenylyltransferase: BHV28_04640.

Pimeloyl-ACP biosynthesis, BioC-BioH pathway, malonyl-ACP => pimeloyl-ACP (module M00572, partly present):
1. Malonyl-[acyl-carrier protein] => Malonyl-[acp] methyl ester. Reaction R09543. No gene is listed for this step.
2. Malonyl-[acp] methyl ester => 3-Ketoglutaryl-[acp] methyl ester. Malonyl-[acp] methyl ester + Malonyl-[acyl-carrier protein] <=> 3-Ketoglutaryl-[acp] methyl ester + CO2 + Acyl-carrier protein (R10115, EC 2.3.1.179, 2.3.1.41). Catalysed by 3-oxoacyl-[acyl-carrier-protein] synthase I: fabB (BHV28_14750); 3-oxoacyl-[acyl-carrier-protein] synthase II: fabF (BHV28_07210), fabF2 (BHV28_09560), BHV28_09570.
3. 3-Ketoglutaryl-[acp] methyl ester => 3-Hydroxyglutaryl-[acp] methyl ester. 3-Ketoglutaryl-[acp] methyl ester + NADPH + H+ <=> 3-Hydroxyglutaryl-[acp] methyl ester + NADP+ (R10116, EC 1.1.1.100). Catalysed by 3-oxoacyl-[acyl-carrier protein] reductase: fabG (BHV28_07190).
4. 3-Hydroxyglutaryl-[acp] methyl ester => Enoylglutaryl-[acp] methyl ester. 3-Hydroxyglutaryl-[acp] methyl ester <=> Enoylglutaryl-[acp] methyl ester + H2O (R10117, EC 4.2.1.59). Catalysed by 3-hydroxyacyl-[acyl-carrier-protein] dehydratase: fabZ (BHV28_07570).
5. Enoylglutaryl-[acp] methyl ester => Glutaryl-[acp] methyl ester. Enoylglutaryl-[acp] methyl ester + NADPH + H+ <=> Glutaryl-[acp] methyl ester + NADP+ (R10118, EC 1.3.1.10). Catalysed by enoyl-[acyl-carrier protein] reductase I: fabI (BHV28_14740), fabI (BHV28_16160).
6. Glutaryl-[acp] methyl ester => 3-Ketopimeloyl-[acp] methyl ester. Glutaryl-[acp] methyl ester + Malonyl-[acyl-carrier protein] <=> 3-Ketopimeloyl-[acp] methyl ester + CO2 + Acyl-carrier protein (R10119, EC 2.3.1.179, 2.3.1.41). Catalysed by 3-oxoacyl-[acyl-carrier-protein] synthase I: fabB; 3-oxoacyl-[acyl-carrier-protein] synthase II: fabF, fabF2, BHV28_09570.
7. 3-Ketopimeloyl-[acp] methyl ester => 3-Hydroxypimeloyl-[acp] methyl ester. 3-Ketopimeloyl-[acp] methyl ester + NADPH + H+ <=> 3-Hydroxypimeloyl-[acp] methyl ester + NADP+ (R10120, EC 1.1.1.100). Catalysed by 3-oxoacyl-[acyl-carrier protein] reductase: fabG.
8. 3-Hydroxypimeloyl-[acp] methyl ester => Enoylpimeloyl-[acp] methyl ester. 3-Hydroxypimeloyl-[acp] methyl ester <=> Enoylpimeloyl-[acp] methyl ester + H2O (R10121, EC 4.2.1.59). Catalysed by 3-hydroxyacyl-[acyl-carrier-protein] dehydratase: fabZ.
9. Enoylpimeloyl-[acp] methyl ester => Pimeloyl-[acyl-carrier protein] methyl ester. Enoylpimeloyl-[acp] methyl ester + NADPH + H+ <=> Pimeloyl-[acyl-carrier protein] methyl ester + NADP+ (R10122, EC 1.3.1.10). Catalysed by enoyl-[acyl-carrier protein] reductase I: fabI.
10. Pimeloyl-[acyl-carrier protein] methyl ester => Pimeloyl-[acyl-carrier protein]. Reaction R09725. No gene is listed for this step.

Heme biosynthesis, plants and bacteria, glutamate => heme (module M00121, partly present):
1. L-Glutamate => L-Glutamyl-tRNA(Glu). tRNA(Glu) + L-Glutamate + ATP <=> L-Glutamyl-tRNA(Glu) + Diphosphate + AMP (R05578, EC 6.1.1.17). Catalysed by glutamyl-tRNA synthetase: gltX-2 (BHV28_07620), gltX (BHV28_07880).
2. L-Glutamyl-tRNA(Glu) => (S)-4-Amino-5-oxopentanoate. Reaction R04109. No gene is listed for this step.
3. (S)-4-Amino-5-oxopentanoate => 5-Aminolevulinate. Reaction R02272. No gene is listed for this step.
4. 5-Aminolevulinate => Porphobilinogen. 2 5-Aminolevulinate <=> Porphobilinogen + 2 H2O (R00036, EC 4.2.1.24). Catalysed by porphobilinogen synthase: BHV28_07640.
5. Porphobilinogen => Hydroxymethylbilane. 4 Porphobilinogen + H2O <=> Hydroxymethylbilane + 4 Ammonia (R00084, EC 2.5.1.61). Catalysed by hydroxymethylbilane synthase: hemC (BHV28_16010).
6. Hydroxymethylbilane => Uroporphyrinogen III. Hydroxymethylbilane <=> Uroporphyrinogen III + H2O (R03165, EC 4.2.1.75). Catalysed by uroporphyrinogen-III synthase: hemD (BHV28_16020).
7. Uroporphyrinogen III => Coproporphyrinogen III. Reaction R03197. No gene is listed for this step.
8. Coproporphyrinogen III => Protoporphyrinogen IX. Coproporphyrinogen III + Oxygen <=> Protoporphyrinogen IX + 2 CO2 + 2 H2O (R03220, EC 1.3.3.3). Catalysed by coproporphyrinogen III oxidase: hemF (BHV28_12180). Alternatively: Coproporphyrinogen III + 2 S-Adenosyl-L-methionine <=> Protoporphyrinogen IX + 2 CO2 + 2 L-Methionine + 2 5'-Deoxyadenosine (R06895, EC 1.3.98.3). Catalysed by oxygen-independent coproporphyrinogen III oxidase: BHV28_12540.
9. Protoporphyrinogen IX => Protoporphyrin. Reaction R03222 or R09489 or R12605. No gene is listed for this step.
10. Protoporphyrin => Heme. Protoporphyrin + Fe2+ <=> Heme + 2 H+ (R00310, EC 4.98.1.1). Catalysed by protoporphyrin/coproporphyrin ferrochelatase: hemH (BHV28_04000).

De novo pyrimidine biosynthesis, glutamine (+ PRPP) => UMP (module M00051, partly present):
1. L-Glutamine => Carbamoyl phosphate. Reaction R00575. No gene is listed for this step.
2. Carbamoyl phosphate => N-Carbamoyl-L-aspartate. Carbamoyl phosphate + L-Aspartate <=> Orthophosphate + N-Carbamoyl-L-aspartate (R01397, EC 2.1.3.2). Catalysed by aspartate carbamoyltransferase catalytic subunit: pyrB (BHV28_06860).
3. N-Carbamoyl-L-aspartate => (S)-Dihydroorotate. (S)-Dihydroorotate + H2O <=> N-Carbamoyl-L-aspartate (R01993, EC 3.5.2.3). Catalysed by dihydroorotase: pyrC (BHV28_06850), pyrC (BHV28_12420).
4. (S)-Dihydroorotate => Orotate. (S)-Dihydroorotate + Quinone <=> Orotate + Hydroquinone (R01868, EC 1.3.5.2). Catalysed by dihydroorotate dehydrogenase: pyrD (BHV28_01200).
5. Orotate + 5-Phospho-alpha-D-ribose 1-diphosphate => Orotidine 5'-phosphate. Orotidine 5'-phosphate + Diphosphate <=> Orotate + 5-Phospho-alpha-D-ribose 1-diphosphate (R01870, EC 2.4.2.10). Catalysed by orotate phosphoribosyltransferase: pyrE2 (BHV28_12560).
6. Orotidine 5'-phosphate => UMP. Orotidine 5'-phosphate <=> UMP + CO2 (R00965, EC 4.1.1.23). Catalysed by orotidine-5'-phosphate decarboxylase: pyrF (BHV28_11440).

Ubiquinone biosynthesis, prokaryotes, chorismate (+ polyprenyl-PP) => ubiquinol (module M00117, partly present):
1. Chorismate <=> 4-Hydroxybenzoate. Reaction R01302. No gene is listed for this step.
2. 4-Hydroxybenzoate + all-trans-Polyprenyl diphosphate => 4-Hydroxy-3-polyprenylbenzoate. all-trans-Polyprenyl diphosphate + 4-Hydroxybenzoate <=> 4-Hydroxy-3-polyprenylbenzoate + Diphosphate (R05000, EC 2.5.1.39). Catalysed by 4-hydroxybenzoate polyprenyltransferase: ubiA (BHV28_16170).
3. 4-Hydroxy-3-polyprenylbenzoate => 2-Polyprenylphenol. Reaction R04985. No gene is listed for this step.
4. 2-Polyprenylphenol => 2-Polyprenyl-6-hydroxyphenol. Reaction R08768. No gene is listed for this step.
5. 2-Polyprenyl-6-hydroxyphenol => 2-Polyprenyl-6-methoxyphenol. 2-Polyprenyl-6-hydroxyphenol + S-Adenosyl-L-methionine <=> 2-Polyprenyl-6-methoxyphenol + S-Adenosyl-L-homocysteine (R08769, EC 2.1.1.222). Catalysed by 2-polyprenyl-6-hydroxyphenyl methylase / 3-demethylubiquinone-9 3-methyltransferase: ubiG (BHV28_02840).
6. 2-Polyprenyl-6-methoxyphenol => 2-Methoxy-6-all-trans-polyprenyl-1,4-benzoquinol. 2-Polyprenyl-6-methoxyphenol + Oxygen <=> 2-Methoxy-6-all-trans-polyprenyl-1,4-benzoquinol + H2O (R12658, EC 1.14.13.-). Catalysed by 2-octaprenyl-6-methoxyphenol hydroxylase: BHV28_08110, BHV28_14950.
7. 2-Methoxy-6-all-trans-polyprenyl-1,4-benzoquinol => 5-Methoxy-2-methyl-3-(all-trans-polyprenyl)benzene-1,4-diol. S-Adenosyl-L-methionine + 2-Methoxy-6-all-trans-polyprenyl-1,4-benzoquinol <=> S-Adenosyl-L-homocysteine + 5-Methoxy-2-methyl-3-(all-trans-polyprenyl)benzene-1,4-diol (R09737, EC 2.1.1.201). Catalysed by demethylmenaquinone methyltransferase / 2-methoxy-6-polyprenyl-1,4-benzoquinol methylase: ubiE (BHV28_01010).
8. 5-Methoxy-2-methyl-3-(all-trans-polyprenyl)benzene-1,4-diol => 3-Demethylubiquinol. Reaction R12067. No gene is listed for this step.
9. 3-Demethylubiquinol => Ubiquinol. S-Adenosyl-L-methionine + 3-Demethylubiquinol <=> S-Adenosyl-L-homocysteine + Ubiquinol (R12657, EC 2.1.1.64). Catalysed by 2-polyprenyl-6-hydroxyphenyl methylase / 3-demethylubiquinone-9 3-methyltransferase: ubiG.

C1-unit interconversion, prokaryotes (module M00140, partly present):
1. Tetrahydrofolate => 5,10-Methylenetetrahydrofolate. 5,10-Methylenetetrahydrofolate + Glycine + H2O <=> Tetrahydrofolate + L-Serine (R00945, EC 2.1.2.1). Catalysed by glycine hydroxymethyltransferase: glyA (BHV28_07700).
2. 5,10-Methylenetetrahydrofolate <=> 5,10-Methenyltetrahydrofolate. 5,10-Methylenetetrahydrofolate + NADP+ <=> 5,10-Methenyltetrahydrofolate + NADPH (R01220, EC 1.5.1.5). Catalysed by methylenetetrahydrofolate dehydrogenase (NADP+) / methenyltetrahydrofolate cyclohydrolase: folD (BHV28_14290).
3. 5,10-Methenyltetrahydrofolate <=> 10-Formyltetrahydrofolate. 5,10-Methenyltetrahydrofolate + H2O <=> 10-Formyltetrahydrofolate + H+ (R01655, EC 3.5.4.9). Catalysed by methylenetetrahydrofolate dehydrogenase (NADP+) / methenyltetrahydrofolate cyclohydrolase: folD.
4. 10-Formyltetrahydrofolate => Tetrahydrofolate. Reaction R00943. No gene is listed for this step.

Further reactions:
* Hydrogenobyrinate a,c diamide => Cob(II)yrinate a,c diamide. Hydrogenobyrinate a,c diamide + Cobalt ion + ATP + H2O <=> Cob(II)yrinate a,c diamide + Orthophosphate + ADP + H+ (R05227, EC 6.6.1.2). Catalysed by cobaltochelatase CobS: cobS (BHV28_15780); cobaltochelatase CobT: cobT (BHV28_15770).
* 4-Amino-5-hydroxymethyl-2-methylpyrimidine diphosphate + 2-(2-Carboxy-4-methylthiazol-5-yl)ethyl phosphate => Thiamin monophosphate. 4-Amino-5-hydroxymethyl-2-methylpyrimidine diphosphate + 2-(2-Carboxy-4-methylthiazol-5-yl)ethyl phosphate <=> Thiamin monophosphate + Diphosphate + CO2 (R10712, EC 2.5.1.3). Catalysed by thiamine-phosphate pyrophosphorylase: BHV28_01890.
* Demethylmenaquinol => Menaquinol. Demethylmenaquinol + S-Adenosyl-L-methionine <=> Menaquinol + S-Adenosyl-L-homocysteine (R09736, EC 2.1.1.163). Catalysed by demethylmenaquinone methyltransferase / 2-methoxy-6-polyprenyl-1,4-benzoquinol methylase: ubiE.
* Cob(II)yrinate a,c diamide => Adenosyl cobyrinate a,c diamide. 2 ATP + 2 Cob(II)yrinate a,c diamide + [Reduced NADPH---hemoprotein reductase] <=> 2 Triphosphate + 2 Adenosyl cobyrinate a,c diamide + [Oxidized NADPH---hemoprotein reductase] (R12184, EC 2.5.1.17). Catalysed by cob(I)alamin adenosyltransferase: BHV28_01630.
* Adenosyl cobyrinate a,c diamide => Adenosyl cobyrinate hexaamide. Adenosyl cobyrinate a,c diamide + 4 L-Glutamine + 4 ATP + 4 H2O <=> Adenosyl cobyrinate hexaamide + 4 L-Glutamate + 4 Orthophosphate + 4 ADP (R05225, EC 6.3.5.10). Catalysed by adenosylcobyric acid synthase: cobQ (BHV28_08560).
* Dimethylbenzimidazole => N1-(5-Phospho-alpha-D-ribosyl)-5,6-dimethylbenzimidazole. Nicotinate D-ribonucleotide + Dimethylbenzimidazole <=> Nicotinate + N1-(5-Phospho-alpha-D-ribosyl)-5,6-dimethylbenzimidazole + H+ (R04148, EC 2.4.2.21). Catalysed by nicotinate-nucleotide--dimethylbenzimidazole phosphoribosyltransferase: cobT1 (BHV28_10890).
* Coproporphyrin III => Fe-coproporphyrin III. Fe-coproporphyrin III + 2 H+ <=> Coproporphyrin III + Fe2+ (R11329, EC 4.99.1.9). Catalysed by protoporphyrin/coproporphyrin ferrochelatase: hemH.
* Nicotinate D-ribonucleotide => Deamino-NAD+. ATP + Nicotinate D-ribonucleotide <=> Diphosphate + Deamino-NAD+ (R03005, EC 2.7.7.18). Catalysed by nicotinate-nucleotide adenylyltransferase: nadD (BHV28_11240).
* Deamino-NAD+ => NAD+. ATP + Deamino-NAD+ + Ammonia <=> AMP + Diphosphate + NAD+ (R00189, EC 6.3.1.5). Catalysed by NAD+ synthase: BHV28_07870.
* Glycine => 5-Aminolevulinate. Succinyl-CoA + Glycine <=> 5-Aminolevulinate + CoA + CO2 (R00830, EC 2.3.1.37). Catalysed by 5-aminolevulinate synthase: BHV28_11900.
* 6-(Hydroxymethyl)-7,8-dihydropterin => Dihydropteroate. 6-(Hydroxymethyl)-7,8-dihydropterin + 4-Aminobenzoate <=> Dihydropteroate + H2O (R03066, EC 2.5.1.15). Catalysed by dihydropteroate synthase: folP (BHV28_09100).
* 6-Hydroxymethyl-7,8-dihydropterin diphosphate => Dihydropteroate. 6-Hydroxymethyl-7,8-dihydropterin diphosphate + 4-Aminobenzoate <=> Diphosphate + Dihydropteroate (R03067, EC 2.5.1.15). Catalysed by dihydropteroate synthase: folP.
* Dihydropteroate => Dihydrofolate. ATP + Dihydropteroate + L-Glutamate <=> ADP + Orthophosphate + Dihydrofolate (R02237, EC 6.3.2.12, 6.3.2.17). Catalysed by dihydrofolate synthase / folylpolyglutamate synthase: BHV28_17100.
* Dihydrofolate <=> Tetrahydrofolate. Tetrahydrofolate + NAD+ <=> Dihydrofolate + NADH + H+ (R00936, EC 1.5.1.3). Catalysed by dihydrofolate reductase: folA (BHV28_13000).
* Dihydrofolate <=> Tetrahydrofolate. Tetrahydrofolate + NADP+ <=> Dihydrofolate + NADPH + H+ (R00939, EC 1.5.1.3). Catalysed by dihydrofolate reductase: folA.
* D-Glucose 1-phosphate => UDP-glucose. UTP + D-Glucose 1-phosphate <=> Diphosphate + UDP-glucose (R00289, EC 2.7.7.9). Catalysed by UTP--glucose-1-phosphate uridylyltransferase: BHV28_06410.
* UDP-glucose => UDP-glucuronate. UDP-glucose + H2O + 2 NAD+ <=> UDP-glucuronate + 2 NADH + 2 H+ (R00286, EC 1.1.1.22). Catalysed by UDPglucose 6-dehydrogenase: BHV28_04200.
* 2-Oxo-3-hydroxy-4-phosphobutanoate <=> O-Phospho-4-hydroxy-L-threonine. O-Phospho-4-hydroxy-L-threonine + 2-Oxoglutarate <=> 2-Oxo-3-hydroxy-4-phosphobutanoate + L-Glutamate (R05085, EC 2.6.1.52). Catalysed by phosphoserine aminotransferase: BHV28_02890.
* Pyridoxine phosphate => Pyridoxal phosphate. Pyridoxine phosphate + Oxygen <=> Hydrogen peroxide + Pyridoxal phosphate (R00278, EC 1.4.3.5). Catalysed by pyridoxamine 5'-phosphate oxidase: pdxH (BHV28_16130).
* 2-Dehydropantoate => (R)-Pantoate. (R)-Pantoate + NADP+ <=> 2-Dehydropantoate + NADPH + H+ (R02472, EC 1.1.1.169). Catalysed by 2-dehydropantoate 2-reductase: apbA (BHV28_04140).
* D-4'-Phosphopantothenate => (R)-4'-Phosphopantothenoyl-L-cysteine. CTP + D-4'-Phosphopantothenate + L-Cysteine <=> CMP + Diphosphate + (R)-4'-Phosphopantothenoyl-L-cysteine (R04231, EC 6.3.2.5). Catalysed by phosphopantothenoylcysteine decarboxylase / phosphopantothenate---cysteine ligase: BHV28_01030.
* (R)-4'-Phosphopantothenoyl-L-cysteine => Pantetheine 4'-phosphate. (R)-4'-Phosphopantothenoyl-L-cysteine <=> Pantetheine 4'-phosphate + CO2 (R03269, EC 4.1.1.36). Catalysed by phosphopantothenoylcysteine decarboxylase / phosphopantothenate---cysteine ligase: BHV28_01030.
* Pantetheine 4'-phosphate => Dephospho-CoA. ATP + Pantetheine 4'-phosphate <=> Diphosphate + Dephospho-CoA (R03035, EC 2.7.7.3). Catalysed by pantetheine-phosphate adenylyltransferase: coaD (BHV28_08500).
* Thiamine => Thiamin diphosphate. ATP + Thiamine <=> AMP + Thiamin diphosphate (R00619, EC 2.7.6.2). Catalysed by thiamine pyrophosphokinase: thiN (BHV28_02950).
* L-Valine <=> 3-Methyl-2-oxobutanoic acid. L-Valine + 2-Oxoglutarate <=> 3-Methyl-2-oxobutanoic acid + L-Glutamate (R01214, EC 2.6.1.42). Catalysed by branched-chain amino acid aminotransferase: BHV28_06080.
* Pantothenate => D-4'-Phosphopantothenate. ATP + Pantothenate <=> ADP + D-4'-Phosphopantothenate (R03018, EC 2.7.1.33). Catalysed by type I pantothenate kinase: coaA (BHV28_12300).
* 3-Aminopropanal => beta-Alanine. 3-Aminopropanal + NAD+ + H2O <=> beta-Alanine + NADH + H+ (R00904, EC 1.2.1.3). Catalysed by aldehyde dehydrogenase (NAD+): BHV28_04780.
* Heme => Heme O. Heme + H2O + trans,trans-Farnesyl diphosphate <=> Heme O + Diphosphate (R07411, EC 2.5.1.141). Catalysed by heme o synthase: ctaB (BHV28_14120).
* Heme O => Heme A. Heme O + H2O + 2 Acceptor <=> Heme A + 2 Reduced acceptor (R07412, EC 1.17.99.9). Catalysed by heme a synthase: ctaA (BHV28_07680).
* GTP => 7,8-Dihydroneopterin 3'-triphosphate. GTP + H2O <=> 7,8-Dihydroneopterin 3'-triphosphate + Formate (R00424, EC 3.5.4.16). Catalysed by GTP cyclohydrolase IA: folE (BHV28_08980).
* 7,8-Dihydroneopterin 3'-triphosphate => 6-Pyruvoyltetrahydropterin. 7,8-Dihydroneopterin 3'-triphosphate <=> 6-Pyruvoyltetrahydropterin + Triphosphate (R04286, EC 4.2.3.12). Catalysed by 6-pyruvoyltetrahydropterin/6-carboxytetrahydropterin synthase: queD (BHV28_01130).
* 4-Methyl-5-(2-phosphooxyethyl)thiazole + 4-Amino-5-hydroxymethyl-2-methylpyrimidine diphosphate => Thiamin monophosphate. 4-Amino-5-hydroxymethyl-2-methylpyrimidine diphosphate + 4-Methyl-5-(2-phosphooxyethyl)thiazole <=> Diphosphate + Thiamin monophosphate (R03223, EC 2.5.1.3). Catalysed by thiamine-phosphate pyrophosphorylase: BHV28_01890.
* NAD+ => NADP+. ATP + NAD+ <=> ADP + NADP+ (R00104, EC 2.7.1.23). Catalysed by NAD+ kinase: ppnK (BHV28_07900).
* Dihydrofolate <=> Folate. Dihydrofolate + NAD+ <=> Folate + NADH + H+ (R02235, EC 1.5.1.3). Catalysed by dihydrofolate reductase: folA.
* Folate => Tetrahydrofolate. Tetrahydrofolate + 2 NAD+ <=> Folate + 2 NADH + 2 H+ (R00937, EC 1.5.1.3). Catalysed by dihydrofolate reductase: folA.
* Tetrahydrofolate <=> THF-L-glutamate. ATP + Tetrahydrofolate + L-Glutamate <=> ADP + Orthophosphate + THF-L-glutamate (R00942, EC 6.3.2.17). Catalysed by dihydrofolate synthase / folylpolyglutamate synthase: BHV28_17100.
* Folate => Tetrahydrofolate. Tetrahydrofolate + 2 NADP+ <=> Folate + 2 NADPH + 2 H+ (R00940, EC 1.5.1.3). Catalysed by dihydrofolate reductase: folA.
* Dihydrofolate <=> Folate. Dihydrofolate + NADP+ <=> Folate + NADPH + H+ (R02236, EC 1.5.1.3). Catalysed by dihydrofolate reductase: folA.
* UDP-glucuronate <=> UDP-D-galacturonate (R01385, EC 5.1.3.6). Catalysed by UDP-glucuronate 4-epimerase: BHV28_13960.
* Enzyme N6-(dihydrolipoyl)lysine <=> Enzyme N6-(lipoyl)lysine. Enzyme N6-(dihydrolipoyl)lysine + NAD+ <=> Enzyme N6-(lipoyl)lysine + NADH + H+ (R07618, EC 1.8.1.4). Catalysed by dihydrolipoyl dehydrogenase: BHV28_08290, BHV28_17160.
* Pyridoxal <=> Pyridoxal phosphate. ATP + Pyridoxal <=> ADP + Pyridoxal phosphate (R00174, EC 2.7.1.35). Catalysed by pyridoxine kinase: pdxK (BHV28_00970).
* L-Methionine => S-Adenosyl-L-methionine. Orthophosphate + Diphosphate + S-Adenosyl-L-methionine <=> ATP + L-Methionine + H2O (R00177, EC 2.5.1.6). Catalysed by S-adenosylmethionine synthetase: BHV28_14610.
* Nicotinamide => Nicotinate. Nicotinamide + H2O <=> Nicotinate + Ammonia (R01268, EC 3.5.1.19). Catalysed by nicotinamidase/pyrazinamidase: pncA (BHV28_04190).
* Nicotinate => Nicotinate D-ribonucleotide. Nicotinate D-ribonucleotide + Diphosphate + ADP + Orthophosphate <=> Nicotinate + 5-Phospho-alpha-D-ribose 1-diphosphate + ATP + H2O + H+ (R01724, EC 6.3.4.21). Catalysed by nicotinate phosphoribosyltransferase: pncB (BHV28_03410).
* Cob(I)alamin => Cobamide coenzyme. ATP + Cob(I)alamin <=> Triphosphate + Cobamide coenzyme (R01492, EC 2.5.1.17). Catalysed by cob(I)alamin adenosyltransferase: BHV28_01630.
* Pyridoxine <=> Pyridoxine phosphate. ATP + Pyridoxine <=> ADP + Pyridoxine phosphate (R01909, EC 2.7.1.35). Catalysed by pyridoxine kinase: pdxK.
* L-Cysteine => [Enzyme]-S-sulfanylcysteine. [Enzyme]-cysteine + L-Cysteine <=> [Enzyme]-S-sulfanylcysteine + L-Alanine (R07460, EC 2.8.1.7). Catalysed by cysteine desulfurase: BHV28_09300.
* 7,8-Dihydrobiopterin => Tetrahydrobiopterin. Tetrahydrobiopterin + NADP+ <=> 7,8-Dihydrobiopterin + NADPH + H+ (R11765, EC 1.5.1.3). Catalysed by dihydrofolate reductase: folA.
* THF-polyglutamate <=> THF-polyglutamate. ATP + THF-polyglutamate(n) + L-Glutamate <=> ADP + Orthophosphate + THF-polyglutamate(n+1) (R04241, EC 6.3.2.17). Catalysed by dihydrofolate synthase / folylpolyglutamate synthase: BHV28_17100.

Other genes on the map:
* BHV28_09110: 2-amino-4-hydroxy-6-hydroxymethyldihydropteridine pyrophosphokinase [K00950; EC 2.7.6.3]

Modules complete in this genome:
* Adenine ribonucleotide biosynthesis, IMP => ADP,ATP (M00049)
* Pyrimidine ribonucleotide biosynthesis, UMP => UDP/UTP,CDP/CTP (M00052)
* Glutathione biosynthesis, glutamate => glutathione (M00118)
* Lipoic acid biosynthesis, plants and bacteria, octanoyl-ACP => dihydrolipoyl-E2/H (M00881)
* Molybdenum cofactor biosynthesis, GTP => molybdenum cofactor (M00880)
